AGORA2 Salmonella enterica subsp enterica serovar Agona str 40 E 08: Sphingolipid metabolism
Organism: Salmonella enterica subsp enterica serovar Agona str 40 E 08
10 reactions and 7 genes.

- N-Acetyl-D-galactosaminyl-1,4-beta-N-acetylneuraminyl-2,3-alpha-D- galactosyl-1,4-beta-D-glucosylceramide + Water ⇌ N-acetylneuraminate + GA2 in the cytosol. N-Acetyl-D-galactosaminyl-(N-acetylneuraminyl)-D-galactosyl-D-glucosylceramide Hydrolase, encoded by WP_000871527.1 or SA40A_RS15140.
- beta-D-Galactosyl-1,4-beta-D-glucosylceramide + N-acetylneuraminate ⇌ alpha-N-acetylneuraminosyl-(2->3)-beta-D-galactosyl-(1->4)-beta-D-glucosylceramide(1-) + Water in the cytosol. (N-Acetylneuraminyl)-D-galactosyl-D-glucosylceramide hydrolase, encoded by WP_000871527.1 or SA40A_RS15140.
- ceramide 1-phosphate(2-) + Water → N-acylsphingosine + hydrogenphosphate in the cytosol. Phosphatidate Phosphatase (EC 3.1.3.4), encoded by WP_000830109.1.
- N-acylsphingosine + Phosphatidylcholine → diglyceride + sphingomyelin betaine in the cytosol. Sphingomyelin Synthase (Homo Sapiens), encoded by WP_000458893.1.
- Water + sphingomyelin betaine → choline phosphate(1-) + N-acylsphingosine + proton in the cytosol. Sphingomyelin Phosphodiesterase (EC 3.1.4.12), encoded by SA40A_RS27355 or WP_000589380.1.
- Phosphodimethylethanolamine + S-Adenosyl-L-methionine ⇌ S-Adenosyl-L-homocysteine + choline phosphate(1-) in the cytosol. S-Adenosyl-L-Methionine:Phosphodimethylethanolamine N-Methyltransferase (EC 2.1.1.103), encoded by WP_000138962.1.
- N-methylethanolaminium phosphate(1-) + S-Adenosyl-L-methionine ⇌ Phosphodimethylethanolamine + S-Adenosyl-L-homocysteine + 2 proton in the cytosol. S-Adenosyl-L-Methionine:Methylethanolamine Phosphate N-Methyltransferase (EC 2.1.1.103), encoded by WP_000138962.1.
- Water + sphingosine 1-phosphate(1-) → hydrogenphosphate + sphingosine(1+) in the cytosol. Phosphatidate Phosphatase (EC 3.1.3.4), encoded by WP_000830109.1.
- N-acetylneuraminosyl-D-galactosyl-N-acetyl-D-galactosaminyl-(N-acetylneuraminosyl)-D-galactosyl-D-glucosylceramide dianion + Water → N-acetylneuraminate + ganglioside GM1 in the cytosol. Sialidase, Cytosol (Neu2), encoded by SA40A_RS15140 or WP_000871527.1.
- Water + (2S,3R)-2-azaniumyl-3-hydroxyoctadecyl phosphate → hydrogenphosphate + sphinganine(1+) in the cytosol. 3-Sn-Phosphatidate Phosphohydrolase Sphingolipid Metabolism (EC 3.1.3.4), encoded by WP_000830109.1.